AAA028A23 (celawson87/reverseEcology): Propanoate metabolism
Organism: an organism or community that the file does not name
6 reactions and 4 genes.
The model file names no subsystems; reactions are grouped by the subsystem or pathway that their identifiers have in BiGG, VMH, KEGG or MetaCyc, so a group may be only a fragment of its pathway.

1. Propinol adenylate:CoA ligase (AMP-forming), EC 6.2.1.1, 6.2.1.17
   CoA + Propionyladenylate -> AMP + Propionyl-CoA  (cytosol)
   Genes: AAA028A23_CDS_653

2. Propanoate:CoA ligase (ADP-forming), EC 6.2.1.13
   ATP + CoA + Propionate <-> ADP + Phosphate + Propionyl-CoA  (cytosol)
   Genes: unknown gene and AAA028A23_CDS_653

3. 2-Methylcitrate oxaloacetate-lyase, EC 2.3.3.5, 4.1.3.31
   H2O + Oxaloacetate + Propionyl-CoA -> CoA + H+ + 2-Methylcitrate  (cytosol)
   Genes: AAA028A23_CDS_753

4. 2-Hydroxybutane-1,2,3-tricarboxylate hydro-lyase, EC 4.2.1.79
   2-Methylcitrate <-> H2O + cis-2-Methylaconitate  (cytosol)
   Genes: AAA028A23_CDS_752

5. Propanoate:CoA ligase (AMP-forming), EC 6.2.1.1, 6.2.1.17
   PPi + Propionyladenylate -> ATP + H+ + Propionate  (cytosol)
   Genes: AAA028A23_CDS_653

6. (2S,3R)-3-Hydroxybutane-1,2,3-tricarboxylate pyruvate-lyase, EC 4.1.3.30
   Methylisocitrate <-> Pyruvate + Succinate  (cytosol)
   Genes: AAA028A23_CDS_754